# Carbon fixation pathways in prokaryotes - Xanthomonas sp. GW
KEGG pathway xag00720
Organism: Xanthomonas sp. GW (Prokaryotes > Bacteria > other Gammaproteobacteria > Xanthomonas)
The steps and any description are KEGG's general ones. This genome's genes are matched to them by orthology.
Class: Metabolism > Energy metabolism

[Reductive citrate cycle (Arnon-Buchanan cycle) (module M00173, partly present)]
Step 1: Acetyl-CoA => Pyruvate. Reaction R01196 or R10866. No gene is listed for this step.
Step 2: Pyruvate => Phosphoenolpyruvate. ATP + Pyruvate + H2O <=> AMP + Phosphoenolpyruvate + Orthophosphate (R00199, EC 2.7.9.2). Catalysed by pyruvate, water dikinase: HEP73_02087.
Step 3: Phosphoenolpyruvate => Oxaloacetate. Orthophosphate + Oxaloacetate <=> H2O + Phosphoenolpyruvate + CO2 (R00345, EC 4.1.1.31). Catalysed by phosphoenolpyruvate carboxylase: HEP73_03522.
Step 4: Oxaloacetate => (S)-Malate. (S)-Malate + NAD+ <=> Oxaloacetate + NADH + H+ (R00342, EC 1.1.1.37). Catalysed by malate dehydrogenase: mdh (HEP73_03352).
Step 5: (S)-Malate <=> Fumarate. (S)-Malate <=> Fumarate + H2O (R01082, EC 4.2.1.2). Catalysed by fumarate hydratase, class I: fumB (HEP73_01849); fumarate hydratase, class II: aspA (HEP73_01917).
Step 6: Fumarate <=> Succinate. Quinone + Succinate <=> Hydroquinone + Fumarate (R02164, EC 1.3.5.1). Catalysed by succinate dehydrogenase flavoprotein subunit: sdhA (HEP73_02613); succinate dehydrogenase iron-sulfur subunit: sdhB (HEP73_02612); succinate dehydrogenase cytochrome b subunit: sdhC (HEP73_02615); succinate dehydrogenase membrane anchor subunit: sdhD (HEP73_02614).
Step 7: Succinate => Succinyl-CoA. ATP + Succinate + CoA <=> ADP + Orthophosphate + Succinyl-CoA (R00405, EC 6.2.1.5). Catalysed by succinyl-CoA synthetase alpha subunit: sucD (HEP73_01096); succinyl-CoA synthetase beta subunit: HEP73_01095.
Step 8: Succinyl-CoA => 2-Oxoglutarate. Reaction R01197. No gene is listed for this step.
Step 9: 2-Oxoglutarate => Isocitrate. Isocitrate + NADP+ <=> 2-Oxoglutarate + CO2 + NADPH + H+ (R00267, EC 1.1.1.42). Catalysed by isocitrate dehydrogenase: HEP73_00557.
Step 10: Isocitrate => cis-Aconitate. Isocitrate <=> cis-Aconitate + H2O (R01900, EC 4.2.1.3). Catalysed by aconitate hydratase 2 / 2-methylisocitrate dehydratase: acnB (HEP73_02385); aconitate hydratase A / 2-methylisocitrate dehydratase: acnA (HEP73_02388).
Step 11: cis-Aconitate => Citrate. Citrate <=> cis-Aconitate + H2O (R01325, EC 4.2.1.3). Catalysed by aconitate hydratase 2 / 2-methylisocitrate dehydratase: acnB; aconitate hydratase A / 2-methylisocitrate dehydratase: acnA.
Step 12: Citrate => (3S)-Citryl-CoA. Reaction R01322. No gene is listed for this step.
Step 13: (3S)-Citryl-CoA => Oxaloacetate + Acetyl-CoA. Reaction R00354. No gene is listed for this step.

[Further reactions]
- Acetyl-CoA => Malonyl-CoA. ATP + Acetyl-CoA + HCO3- <=> ADP + Orthophosphate + Malonyl-CoA (R00742, EC 6.4.1.2). Catalysed by acetyl-CoA carboxylase, biotin carboxylase subunit: accC (HEP73_03916); acetyl-CoA carboxylase carboxyl transferase subunit alpha: accA (HEP73_01560); acetyl-CoA carboxylase carboxyl transferase subunit beta: HEP73_02801; acetyl-CoA carboxylase biotin carboxyl carrier protein: HEP73_03914.
- Acetoacetyl-CoA => Acetyl-CoA. 2 Acetyl-CoA <=> CoA + Acetoacetyl-CoA (R00238, EC 2.3.1.9). Catalysed by acetyl-CoA C-acetyltransferase: HEP73_00252, HEP73_02957.
- 10-Formyltetrahydrofolate => 5,10-Methenyltetrahydrofolate. 5,10-Methenyltetrahydrofolate + H2O <=> 10-Formyltetrahydrofolate + H+ (R01655, EC 3.5.4.9). Catalysed by methylenetetrahydrofolate dehydrogenase (NADP+) / methenyltetrahydrofolate cyclohydrolase: HEP73_02059.
- 5,10-Methenyltetrahydrofolate => 5,10-Methylenetetrahydrofolate. 5,10-Methylenetetrahydrofolate + NADP+ <=> 5,10-Methenyltetrahydrofolate + NADPH (R01220, EC 1.5.1.5). Catalysed by methylenetetrahydrofolate dehydrogenase (NADP+) / methenyltetrahydrofolate cyclohydrolase: HEP73_02059.
- 5,10-Methylenetetrahydrofolate => 5-Methyltetrahydrofolate. 5-Methyltetrahydrofolate + NAD+ <=> 5,10-Methylenetetrahydrofolate + NADH + H+ (R07168, EC 1.5.1.54). Catalysed by methylenetetrahydrofolate reductase (NADH): HEP73_03538.
- Acetate => Acetyl-CoA. ATP + Acetate + CoA <=> AMP + Diphosphate + Acetyl-CoA (R00235, EC 6.2.1.1). Catalysed by acetyl-CoA synthetase: acs_2 (HEP73_04308).
